Thiamine metabolism in Bacillus subtilis subsp. subtilis str. 168
Subsystem of Bacillus subtilis subsp. subtilis str. 168_GCF_032681245.1.seed (wupeng1998/PEAR), a genome-scale metabolic model of Bacillus subtilis subsp. subtilis str. 168. It holds 12 reactions and 10 genes.
The model file names no subsystems; reactions are grouped by the subsystem or pathway that their identifiers have in BiGG, VMH, KEGG or MetaCyc, so a group may be only a fragment of its pathway.

reaction | equation | compartment | EC | gene rule | PMID
rxn00440_c0: ATP:thiamine diphosphotransferase | ATP + Thiamin => AMP + TPP + H+ | cytosol | 2.7.6.2 | WP_003245470.1 | -
rxn01537_c0: Thiamin hydrolase | H2O + Thiamin => H+ + Toxopyrimidine + 4-Methyl-5--2-hydroxyethyl-thiazole | cytosol | 3.5.99.2 | WP_003232909.1 | -
rxn02484_c0: ATP:4-amino-5-hydroxymethyl-2-methylpyrimidine 5-phosphotransferase | ATP + Toxopyrimidine => ADP + H+ + 4-Amino-5-phosphomethyl-2-methylpyrimidine | cytosol | 2.7.1.49 | WP_003245050.1 or WP_003245050.1 | -
rxn03108_c0: ATP:4-amino-2-methyl-5-phosphomethylpyrimidine phosphotransferase | ATP + H+ + 4-Amino-5-phosphomethyl-2-methylpyrimidine => ADP + 4-Amino-2-methyl-5-diphosphomethylpyrimidine | cytosol | 2.7.4.7 | WP_003245050.1 | -
rxn02305_c0: 2-methyl-4-amino-5-hydroxymethylpyrimidine-diphosphate:4-methyl-5-(2-phosphoethyl)-thiazole 2-methyl-4-aminopyridine-5-methenyltransferase | 4-Methyl-5--2-phosphoethyl-thiazole + 4-Amino-2-methyl-5-diphosphomethylpyrimidine => PPi + Thiamine phosphate | cytosol | 2.5.1.3 | WP_003244128.1 | -
rxn00438_c0: ATP:thiamin-phosphate phosphotransferase | ATP + H+ + Thiamine phosphate => ADP + TPP | cytosol | 2.7.4.16 | WP_003234080.1 | -
rxn23042_c0: thiamine-phosphate diphosphorylase | 2 H+ + 4-Amino-2-methyl-5-diphosphomethylpyrimidine + 2-(2-Carboxy-4-methylthiazol-5-yl)ethyl phosphate => CO2 + PPi + Thiamine phosphate | cytosol | 2.5.1.3 | WP_003244128.1 | -
rxn20643_c0: thiC (gene name) | S-Adenosyl-L-methionine + AIR <=> Formate + L-Methionine + H+ + CO + 4-Amino-5-phosphomethyl-2-methylpyrimidine + 5'-Deoxyadenosine | cytosol | 4.1.99.17 | WP_003233473.1 | -
rxn03075_c0: ATP:4-methyl-5-(2-hydroxyethyl)-thiazole 2-phosphotransferase | ATP + 4-Methyl-5--2-hydroxyethyl-thiazole => ADP + H+ + 4-Methyl-5--2-phosphoethyl-thiazole | cytosol | 2.7.1.50 | WP_003244274.1 | -
rxn03909_c0: 1-Deoxy-D-xylulose-5-phosphate pyruvate-lyase (carboxylating) | Pyruvate + H+ + Glyceraldehyde3-phosphate => CO2 + 1-deoxy-D-xylulose5-phosphate | cytosol | 2.2.1.7 | WP_003245985.1 | -
rxn23045_c0: glycine oxidase | O2 + Glycine => H2O2 + Iminoglycine | cytosol | 1.4.3.19 | WP_003245044.1 | -
rxn16823_c0: 2-(2-carboxy-4-methylthiazol-5-yl)ethyl phosphate isomerase | (2R,5Z)-4-methyl-5-[2-(phosphonatooxy)ethylidene]-2,5-dihydro-1,3-thiazole-2-carboxylate => 2-(2-Carboxy-4-methylthiazol-5-yl)ethyl phosphate | cytosol | 5.3.99.10 | WP_003232908.1 | -

Genes: WP_003244128.1, WP_003245050.1, WP_003245470.1, WP_003232909.1, WP_003245985.1, WP_003244274.1, WP_003234080.1, WP_003245044.1, WP_003232908.1, WP_003233473.1